BiGGr 562_58144: Reactions with no subsystem
Organism: Escherichia coli (genome 562.58144)
18 reactions and 33 genes.

reaction | equation | compartment | EC | gene rule | PMID
cyclic bis(3'->5')diguanylate 3'-guanylylhydrolase | Ecoli_panGEMs__C16463 + H2O => pGpG(3-) | cytosol | - | ((((((MBHGLPMA_02527 and MBHGLPMA_01447) and MBHGLPMA_02940) and MBHGLPMA_03137) and MBHGLPMA_00189) and MBHGLPMA_04175) and MBHGLPMA_01099) and MBHGLPMA_01816 | -
S-adenosyl-L-methionine:tRNA 5-(aminomethyl)-2-thiouridylate N-methyltransferase | Ecoli_panGEMs__C11478 + (S)-S-adenosyl-L-methionine => Ecoli_panGEMs__C04728 + S-adenosyl-L-homocysteine zwitterion | cytosol | - | MBHGLPMA_03081 | -
S-adenosyl-L-methionine:adenine in DNA N6-methyltransferase | Ecoli_panGEMs__C00821 + (S)-S-adenosyl-L-methionine <=> Ecoli_panGEMs__C03391 + S-adenosyl-L-homocysteine zwitterion | cytosol | - | MBHGLPMA_02743 and MBHGLPMA_03888 | -
6-carboxy-5,6,7,8-tetrahydropterin ammonia-lyase | Ecoli_panGEMs__cph4 => Ecoli_panGEMs__nh4 + 7-carboxylato-7-deazaguanine | cytosol | - | MBHGLPMA_03502 | -
acyl-CoA:L-glutamine N-acyltransferase | Ecoli_panGEMs__acoa + L-glutamine => Ecoli_panGEMs__C02716 + coenzyme A(4-) | cytosol | - | MBHGLPMA_00897 | -
N4-acetylcytidine amidohydrolase | Ecoli_panGEMs__C22293 + H2O => acetate + cytidine | cytosol | - | MBHGLPMA_00845 | -
peptidylproline cis-trans-isomerase | Ecoli_panGEMs__C03798 => Ecoli_panGEMs__C03633 | cytosol | - | ((((MBHGLPMA_00404 and MBHGLPMA_00387) and MBHGLPMA_04478) and MBHGLPMA_04024) and MBHGLPMA_03805) and MBHGLPMA_01160 | -
ferrocytochrome-c:hydrogen-peroxide oxidoreductase | 2 Ecoli_panGEMs__focytcc553 + Ecoli_panGEMs__h2o2 => 2 Ecoli_panGEMs__ficytc + 2 H2O | cytosol | - | MBHGLPMA_00200 | -
acetyl-CoA:L-phenylalanine N-acetyltransferase | acetyl-CoA(4-) + L-phenylalanine zwitterion => Ecoli_panGEMs__C03519 + coenzyme A(4-) | cytosol | - | MBHGLPMA_00308 | -
selenophosphate:O-phospho-L-seryl-tRNASec selenium transferase | Ecoli_panGEMs__C16638 + Selenophosphate + H2O => Ecoli_panGEMs__sectrna + 2 phosphate | cytosol | - | MBHGLPMA_00118 | -
[Wnt]-O-(9Z)-hexadec-9-enoyl-L-serine acylhydrolase | Ecoli_panGEMs__C21171 + H2O => Ecoli_panGEMs__C08362 + Ecoli_panGEMs__C21172 | cytosol | - | MBHGLPMA_04043 and MBHGLPMA_01301 | -
dolichyl beta-D-glucosyl-phosphate:alpha-D-Glc-(1->3)-alpha-D-Glc-(1->3)-alpha-D-Man-(1->2)-alpha-D-Man-(1->2)-alpha-D-Man-(1->3)-[alpha-D-Man-(1->2)-alpha-D-Man-(1->3)-[alpha-D-Man-(1->2)-alpha-D-Man-(1->6)]-alpha-D-Man-(1->6)]-beta-D-Man-(1->4)-beta-D-GlcNAc-(1->4)-alpha-D-GlcNAc-diphosphodolichol alpha-1,2-glucosyltransferase (configuration-retaining) | Ecoli_panGEMs__G10599 + Ecoli_panGEMs__G10618 => Ecoli_panGEMs__G00008 + Ecoli_panGEMs__G10622 | cytosol | - | MBHGLPMA_01005 | -
CDP-diacylglycerol:phosphatidylglycerol diacylglycerolphosphotransferase (CMP-forming) | Ecoli_panGEMs__cdpdag_cho + Ecoli_panGEMs__pglyc_cho => Ecoli_panGEMs__clpn_cho + cytidine 5'-monophosphate(2-) | cytosol | - | MBHGLPMA_01721 | -
glyceraldehyde-3-phosphate dehydrogenase | glyceraldehyde 3-phosphate(2-) + NAD(1-) + phosphate <=> 3-phosphonato-D-glyceroyl phosphate(4-) + hydron + NADH(2-) | cytosol | - | MBHGLPMA_02096 | -
ATP:L-threonyl,HCO3- adenylyltransferase | Ecoli_panGEMs__h2co3 + ATP(4-) + hydron + L-threonine zwitterion => Ecoli_panGEMs__C20641 + H2O + diphosphate(3-) | cytosol | - | MBHGLPMA_00455 | -
L-threonylcarbamoyladenylate:adenine37 in tRNA N6-L-threonylcarbamoyltransferase | Ecoli_panGEMs__C17324 + Ecoli_panGEMs__C20641 => Ecoli_panGEMs__C20751 + adenosine 5'-monophosphate(2-) | cytosol | - | MBHGLPMA_00669 | -
glutathione gamma-glutamyl cyclotransferase (5-oxo-L-proline producing) | glutathionate(1-) => Ecoli_panGEMs__5oxpro + L-cysteinylglycine zwitterion | cytosol | - | MBHGLPMA_01873 | -
2-O-(alpha-D-mannosyl)-3-phosphoglycerate phosphohydrolase | Ecoli_panGEMs__C11516 + H2O => Ecoli_panGEMs__manglyc + phosphate | cytosol | - | MBHGLPMA_02667 and MBHGLPMA_02668 | -

Genes: MBHGLPMA_02527, MBHGLPMA_01447, MBHGLPMA_02940, MBHGLPMA_03137, MBHGLPMA_00189, MBHGLPMA_04175, MBHGLPMA_01099, MBHGLPMA_01816, MBHGLPMA_03081, MBHGLPMA_03502, MBHGLPMA_00897, MBHGLPMA_00845, MBHGLPMA_00669, MBHGLPMA_00455, MBHGLPMA_00404, MBHGLPMA_00387, MBHGLPMA_04478, MBHGLPMA_04024, MBHGLPMA_03805, MBHGLPMA_01160, MBHGLPMA_00200, MBHGLPMA_00308, MBHGLPMA_00118, MBHGLPMA_04043, MBHGLPMA_01301, MBHGLPMA_01005, MBHGLPMA_01721, MBHGLPMA_02096, MBHGLPMA_01873, MBHGLPMA_02667, MBHGLPMA_02668, MBHGLPMA_02743, MBHGLPMA_03888